Citric acid cycle in Escherichia coli O26 H11 str CVM10030
Subsystem of AGORA2 Escherichia coli O26 H11 str CVM10030, a genome-scale metabolic model of Escherichia coli O26 H11 str CVM10030, version 2.01. It holds 25 reactions and 33 genes.

1. aconitase (half-reaction A, Citrate hydro-lyase), EC 4.2.1.3
   Citrate <=> cis-Aconitate + H2O  (cytosol)
   Genes: BC46_RS22520 or (BC46_RS25840 and BC46_RS25840)

2. aconitase (half-reaction B, Isocitrate hydro-lyase), EC 4.2.1.3
   cis-Aconitate + H2O <=> Isocitrate  (cytosol)
   Genes: BC46_RS22520 or (BC46_RS25840 and BC46_RS25840)

3. isocitrate dehydrogenase NAD irreversible
   Isocitrate + NAD+ => 2-Oxoglutarate + CO2 + NADH  (cytosol)

4. 2-oxoglutarate dehydrogenase, EC 1.2.4.2
   2-Oxoglutarate + H+ + Thiamine diphosphate => 3-Carboxy-1-hydroxypropyl-ThPP + CO2  (cytosol)
   Genes: 1165952.3.3197_11.peg or 1165952.3.3198_12.peg or 1165952.3.992_13.peg

5. 3-Carboxy-1-hydroxypropyl-ThPP:lipoamide, EC 1.2.4.2
   3-Carboxy-1-hydroxypropyl-ThPP + lipoamide <=> S-Succinyldihydrolipoamide + Thiamine diphosphate  (cytosol)
   Genes: 1165952.3.3197_11.peg or 1165952.3.3198_12.peg or 1165952.3.992_13.peg

6. Isocitrate Dehydrogenase (NADP), EC 1.1.1.42
   Isocitrate + NADP+ => 2-Oxoglutarate + CO2 + NADPH  (cytosol)
   Genes: 1165952.3.2128_7.peg

7. Isocitrate lyase, EC 4.1.3.1
   Isocitrate => glyoxylate + Succinate  (cytosol)
   Genes: 1165952.3.3365_41.peg

8. succinate dehydrogenase
   FAD + Succinate => FADH2 + Fumarate  (cytosol)

9. fumarate reductase, EC 1.3.99.1
   Fumarate + Menaquinol 8 => Menaquinone 8 + Succinate  (cytosol)
   Genes: 1165952.3.1483_26.peg or 1165952.3.1484_24.peg or 1165952.3.1486_22.peg

10. Malate dehydrogenase (menaquinone 8 as acceptor), EC 1.1.5.4
   L-malate + Menaquinone 8 => Menaquinol 8 + Oxaloacetate  (cytosol)
   Genes: 1165952.3.3555_40.peg

11. Malate Dehydrogenase, EC 1.1.1.299, 1.1.1.37
   L-malate + NAD+ <=> H+ + NADH + Oxaloacetate  (cytosol)
   Genes: 1165952.3.245_38.peg or 1165952.3.4047_38.peg

12. Oxaloacetate synthase, reversible, EC 2.3.3.1, 2.3.3.3, 4.1.3.7
   Citrate + CoA + H+ <=> Acetyl-CoA + H2O + Oxaloacetate  (cytosol)
   Genes: 1165952.3.3190.peg

13. phosphoenolpyruvate carboxykinase, EC 4.1.1.49
   ATP + Oxaloacetate => ADP + CO2 + Phosphoenolpyruvate  (cytosol)

14. succinate dehydrogenase (irreversible) (menaquinone8)
   Menaquinone 8 + Succinate => Fumarate + Menaquinol 8  (cytosol)
   Genes: 1165952.3.3192_29.peg or 1165952.3.3193_33.peg

15. fumarate reductase, EC 1.3.99.1
   2-Demethylmenaquinol 8 + Fumarate => 2-Demethylmenaquinone 8 + Succinate  (cytosol)
   Genes: 1165952.3.1483_26.peg or 1165952.3.1484_24.peg or 1165952.3.1486_22.peg

16. succinate dehydrogenase (irreversible), EC 1.3.5.2
   Ubiquinone-8 + Succinate => Fumarate + Ubiquinol-8  (cytosol)
   Genes: 1165952.3.3192_29.peg or 1165952.3.3193_33.peg

17. fumarate reductase, EC 1.3.99.1
   Fumarate + Ubiquinol-8 => Ubiquinone-8 + Succinate  (cytosol)

18. succinyl-CoA synthetase (ADP-forming), EC 6.2.1.5
   ATP + CoA + Succinate <=> ADP + phosphate + Succinyl-CoA  (cytosol)
   Genes: 1165952.3.3199_21.peg or 1165952.3.3200_20.peg

19. succinyl-CoA:enzyme N6-(dihydrolipoyl)lysine S-succinyltransferase, irreversible
   dihydrolipoamide + Succinyl-CoA => S-Succinyldihydrolipoamide + CoA  (cytosol)
   Genes: 1165952.3.3197_11.peg or 1165952.3.3198_12.peg or 1165952.3.992_13.peg

20. Fumarase, EC 4.2.1.2
   Fumarate + H2O <=> L-malate  (cytosol)
   Genes: 1165952.3.3496_34.peg or 1165952.3.3717_36.peg or 1165952.3.3718_34.peg or 1165952.3.5474_36.peg

21. (S)-Malate:FAD oxidoreductase, irreversible
   FAD + L-malate => FADH2 + Oxaloacetate  (cytosol)
   Genes: BC46_RS09770

22. Malate dehydrogenase (ubiquinone 8 as acceptor), EC 1.1.5.4
   L-malate + Ubiquinone-8 => Oxaloacetate + Ubiquinol-8  (cytosol)
   Genes: 1165952.3.3555_40.peg

23. malic enzyme (NAD), EC 1.1.1.38
   L-malate + NAD+ => CO2 + NADH + Pyruvate  (cytosol)
   Genes: BC46_RS09015

24. Citrate Lyase, EC 4.1.3.6
   Citrate => Acetate + Oxaloacetate  (cytosol)
   Genes: BC46_RS23040 or BC46_RS23045 or BC46_RS23035

25. succinate dehyrdogenase, EC 1.3.99.1
   FADH2 + Ubiquinone-8 <=> FAD + Ubiquinol-8  (cytosol)
   Genes: ((BC46_RS11610 or BC46_RS20100) and (BC46_RS11615 or BC46_RS20095)) or BC46_RS11625 or BC46_RS11620